One subsystem of model1 (xw685813-arch/ecixeh674), a genome-scale metabolic model of an organism or community that the file does not name: 18 reactions and 4 genes.
The model file names no subsystems; reactions are grouped by the subsystem or pathway that their identifiers have in BiGG, VMH, KEGG or MetaCyc, so a group may be only a fragment of its pathway.

1. ATP:cob(I)yrinic acid-a,c-diamide Cobeta-adenosyltransferase, EC 2.5.1.17
   ATP + H+ + Cob(I)yrinate diamide -> Triphosphate + Adenosyl cobyrinate diamide  (cytosol)
   Genes: yuan-3zusi.CDS.574

2. rxn42230_c0, EC 2.5.1.17
   2 ATP + Reduced-Flavoproteins + 2 Cbi(II) <-> 3 H+ + 2 Triphosphate + 2 Adenosyl cobinamide + Oxidized-Flavoproteins  (cytosol)
   Genes: yuan-3zusi.CDS.574

3. Adenosyl cobinamide kinase, EC 2.7.1.156
   Adenosyl cobinamide + ATP -> H+ + ADP + Adenosyl cobinamide phosphate  (cytosol)

4. Adenosyl cobinamide phosphate guanyltransferase, EC 2.7.7.62
   GTP + Adenosyl cobinamide phosphate -> PPi + H+ + Adenosylcobinamide-GDP  (cytosol)

5. Adenosylcobalamin 5'-phosphate synthase, EC 2.7.8.26
   Adenosylcobinamide-GDP + alpha-Ribazole -> GMP + Calomide + H+  (cytosol)

6. (S)-4-Amino-5-oxopentanoate 4,5-aminomutase, EC 5.4.3.8
   5-Aminolevulinate <-> L-Glutamate1-semialdehyde  (cytosol)
   Genes: yuan-3zusi.CDS.3058

7. ATP:cobinamide Cobeta-adenosyltransferase, EC 2.5.1.17
   ATP + H+ + Cobinamide -> Triphosphate + Adenosyl cobinamide  (cytosol)
   Genes: yuan-3zusi.CDS.574

8. ATP:cob(I)alamin Co-beta-adenosyltransferase, EC 2.5.1.17
   ATP + Cbl -> Calomide + Triphosphate  (cytosol)
   Genes: yuan-3zusi.CDS.574

9. Nicotinate-nucleotide:dimethylbenzimidazole phospho-D-ribosyltransferase, EC 2.4.2.21
   Nicotinate ribonucleotide + Dimethylbenzimidazole -> Niacin + H+ + alpha-Ribazole 5'-phosphate  (cytosol)

10. alpha-ribazole 5-phosphate phosphatase, EC 3.1.3.73
   H2O + alpha-Ribazole 5'-phosphate -> Phosphate + alpha-Ribazole  (cytosol)
   Genes: yuan-3zusi.CDS.2724

11. 5-aminolevulinate hydro-lyase (adding 5-aminolevulinate and cyclizing; porphobilinogen-forming), EC 4.2.1.24
   2 5-Aminolevulinate -> H+ + 2 H2O + Porphobilinogen  (cytosol)

12. porphobilinogen:(4-[2-carboxyethyl]-3-[carboxymethyl]pyrrol-2-yl)methyltransferase (hydrolysing), EC 2.5.1.61, 4.3.1.8
   4 Porphobilinogen + H2O -> 4 NH3 + Hydroxymethylbilane  (cytosol)

13. Hydroxymethylbilane hydro-lyase(cyclizing), EC 4.2.1.75
   Hydroxymethylbilane -> UroporphyrinogenIII + H2O  (cytosol)

14. S-Adenosyl-L-methionine:uroporphyrin-III C-methyltransferase, EC 2.1.1.107
   UroporphyrinogenIII + 2 S-Adenosyl-L-methionine -> H+ + 2 S-Adenosyl-homocysteine + Precorrin 2  (cytosol)

15. S-Adenosyl-L-methionine:uroporphyrin-III C-methyltransferase, EC 1.3.1.76
   Precorrin 2 + NAD -> 2 H+ + NADH + Sirohydrochlorin  (cytosol)

16. S-Adenosyl-L-methionine:uroporphyrin-III C-methyltransferase, EC 4.99.1.4
   Sirohydrochlorin + Fe2+ -> Siroheme + 2 H+  (cytosol)

17. L-Glutamate:tRNA(Glu) ligase (AMP-forming), EC 6.1.1.17, 6.1.1.24
   ATP + L-Glutamate + tRNA-Glu -> PPi + AMP + H+ + L-Glutamyl-tRNA-Glu  (cytosol)
   Genes: yuan-3zusi.CDS.2672 or yuan-3zusi.CDS.2672

18. L-glutamate-semialdehyde: NADP+ oxidoreductase(L-glutamyl-tRNA(Glu)-forming), EC 1.2.1.70
   L-Glutamyl-tRNA-Glu + H+ + NADPH -> tRNA-Glu + L-Glutamate1-semialdehyde + NADP  (cytosol)

Genes: yuan-3zusi.CDS.574, yuan-3zusi.CDS.2672, yuan-3zusi.CDS.3058, yuan-3zusi.CDS.2724

Subsystem: Porphyrin and chlorophyll metabolism